One subsystem of Model Exported from COBRA Toolbox (CarolinSchulte/bacteroid-metabolism), a genome-scale metabolic model of an organism or community that the file does not name: 3 reactions and 3 genes.

1. glutamate-cysteine ligase, EC 6.3.2.2
   ATP + L-Glutamate + L-Cysteine → ADP + Phosphate + H+ + gamma-Glutamylcysteine  (cytosol_0)
   Genes: RL_RS04470
   Note: GshA detected in bacteroid proteome; Pea bacteroids contain high levels of glutathione according to Moran et al. 2000 and Matamoros et al. 2012

2. glutathione synthase, EC 6.3.2.3
   ATP + Glycine + gamma-Glutamylcysteine → ADP + Phosphate + GSH + H+  (cytosol_0)
   Genes: RL_RS01765
   Note: Pea bacteroids contain high levels of glutathione according to Moran et al. 2000 and Matamoros et al. 2012; GshB detected in bacteroid proteome

3. glutathione reductase, EC 1.8.1.7
   NADP + 2 GSH ⇌ NADPH + H+ + Oxidized glutathione  (cytosol_0)
   Genes: RL_RS13915
   Note: Pea bacteroids contain high levels of glutathione according to Moran et al. 2000 and Matamoros et al. 2012; Gor detected in bacteroid proteome

Subsystem: Glutathione metabolism